Pathway: Proteasome - Halobacterium sp. BOL4-2
KEGG pathway habo03050
Organism: Halobacterium sp. BOL4-2 (Prokaryotes > Archaea > Methanobacteriota > Halobacterium)
The steps and any description are KEGG's general ones. This genome's genes are matched to them by orthology.
Only part of this genome's gene assignments is listed here.
Class: Genetic Information Processing > Folding, sorting and degradation

Genes
  psmA (JRZ79_00630): archaeal proteasome endopeptidase complex subunit alpha [K03432; EC 3.4.25.1]
  psmB (JRZ79_03375): archaeal proteasome endopeptidase complex subunit beta [K03433; EC 3.4.25.1]
